Glycerophospholipid metabolism in Lacticaseibacillus rhamnosus
Subsystem of Lactobacillus rhamnosus strain Lrh6 (Tjmoutinho/Lactobacillus), a genome-scale metabolic model of Lacticaseibacillus rhamnosus. It holds 10 reactions and 9 genes.
The model file names no subsystems; reactions are grouped by the subsystem or pathway that their identifiers have in BiGG, VMH, KEGG or MetaCyc, so a group may be only a fragment of its pathway.

- H2O + Glycerophosphocholine → H+ + Glycerol-3-phosphate + Choline in the cytosol. sn-Glycero-3-phosphocholine glycerophosphohydrolase (EC 3.1.4.2, 3.1.4.46), encoded by 47715_._153_._peg_._1261 or 47715_._153_._peg_._2055 or 47715_._153_._peg_._2208.
- NADP + Glycerol-3-phosphate ⇌ NADPH + H+ + Glycerone-phosphate in the cytosol. sn-Glycerol-3-phosphate:NADP+ 2-oxidoreductase (EC 1.1.1.94), encoded by 47715_._153_._peg_._174 or 47715_._153_._peg_._174.
- NAD + Glycerol-3-phosphate ⇌ NADH + H+ + Glycerone-phosphate in the cytosol. sn-Glycerol-3-phosphate:NAD+ 2-oxidoreductase (EC 1.1.1.8, 1.1.1.94), encoded by 47715_._153_._peg_._174 or 47715_._153_._peg_._174.
- Glycerone-phosphate + Acyl-CoA ⇌ CoA + Acylglycerone phosphate in the cytosol. Acyl-CoA:glycerone-phosphate O-acyltransferase (EC 2.3.1.42), encoded by 47715_._153_._peg_._474.
- FAD + H+ + Glycerol-3-phosphate ⇌ Glycerone-phosphate + FADH2 in the cytosol. sn-Glycerol-3-phosphate:(acceptor) 2-oxidoreductase (EC 1.1.5.3, 1.1.99.5), encoded by 47715_._153_._peg_._2797.
- H2O + Glycerophosphoethanolamine ⇌ H+ + Glycerol-3-phosphate + Aminoethanol in the cytosol. sn-Glycero-3-phosphoethanolamine glycerophosphohydrolase (EC 3.1.4.2, 3.1.4.46), encoded by 47715_._153_._peg_._1261 or 47715_._153_._peg_._2055 or 47715_._153_._peg_._2208.
- CTP + Glycerol-3-phosphate → PPi + CDPglycerol in the cytosol. CTP:sn-glycerol-3-phosphate cytidylyltransferase (EC 2.7.7.39), no gene assigned.
- Aminoethanol ⇌ NH3 + Acetaldehyde in the cytosol. ethanolamine ammonia-lyase (acetaldehyde-forming) (EC 4.3.1.7), encoded by 47715_._153_._peg_._1848.
- ATP + Choline ⇌ ADP + H+ + Phosphocholine in the cytosol. ATP:choline phosphotransferase (EC 2.7.1.32), encoded by 47715_._153_._peg_._1180.
- CTP + Phosphoethanolamine ⇌ PPi + CDPethanolamine in the cytosol. CTP:ethanolamine-phosphate cytidylyltransferase (EC 2.7.7.14), encoded by 47715_._153_._peg_._774.

Genes: 47715_._153_._peg_._1848, 47715_._153_._peg_._174, 47715_._153_._peg_._1261, 47715_._153_._peg_._2055, 47715_._153_._peg_._2208, 47715_._153_._peg_._774, 47715_._153_._peg_._1180, 47715_._153_._peg_._474, 47715_._153_._peg_._2797